De Novo Triacylglycerol Biosynthesis TG(14:1(9Z)/20:3(5Z,8Z,11Z)/22:5(4Z,7Z,10Z,13Z,16Z)) (SMP0073397, PW074413)

Organism: Bos taurus
Category: Metabolic
Propagated by homology from PW021767

Summary
A triglyceride (TG, triacylglycerol, TAG, or triacylglyceride) is an ester derived from glycerol and three fatty acids. Triglycerides are the main constituents of body fat in humans and other animals, as well as vegetable fat. They are also present in the blood to enable the bidirectional transference of adipose fat and blood glucose from the liver, and are a major component of human skin oils (Wikipedia). De novo biosynthesis of triglycerides is also known as the phosphatidic acid pathway, and it is mainly associated with the liver and adipose tissue. All membrane-localized enzymes are coloured dark green in the image. First, dihydroxyacetone phosphate (or glycerone phosphate) from glycolysis is used by the cytosolic enzyme glycerol-3-phosphate dehydrogenase [NAD(+)] to synthesize sn-glycerol 3-phosphate. Second, the mitochondrial outer membrane enzyme glycerol-3-phosphate acyltransferase esterifies an acyl-group to the sn-1 position of sn-glycerol 3-phosphate to form 1-acyl-sn-glycerol 3-phosphate (lysophosphatidic acid or LPA). The next three steps are localized to the endoplasmic reticulum membrane. The enzyme 1-acyl-sn-glycerol-3-phosphate acyltransferase converts LPA into phosphatidic acid (1,2-diacyl-sn-glycerol 3-phosphate) by esterifying an acyl-group to the sn-2 position of the glycerol backbone. Next, magnesium-dependent phosphatidate phosphatase catalyzes the conversion of phosphatidic acid into diacylglycerol. Last, the enzyme diacylglycerol O-acyltransferase synthesizes triacylglycerol from diacylglycerol and a fatty acyl-CoA.

Proteins
Glycerol-3-phosphate dehydrogenase [NAD(+)], cytoplasmic (GPD1, Q5EA88); Dihydroxyacetone phosphate acyltransferase (GNPAT, A4IF87); Lipin 1 (LPIN1, E1BPE8); Diacylglycerol O-acyltransferase 1 (DGAT1, Q8MK44); 1-acyl-sn-glycerol-3-phosphate acyltransferase alpha (AGPAT1, Q95JH2)

Metabolites
Coenzyme A; DG(14:1(9Z)/20:3(5Z,8Z,11Z)/0:0); Dihydroxyacetone phosphate; Glycerol 3-phosphate; Hydrogen Ion; LPA(14:1(9Z)/0:0); Meadoyl-CoA; Myristoleoyl-CoA; NAD; NADH; Osbondoyl-CoA; PA(14:1(9Z)/20:3(5Z,8Z,11Z)); Phosphate; TG(14:1(9Z)/20:3(5Z,8Z,11Z)/22:5(4Z,7Z,10Z,13Z,16Z)); Water

Reactions and transport
1. NADH + Dihydroxyacetone phosphate + Hydrogen Ion => NAD + Glycerol 3-phosphate; enzyme: Glycerol-3-phosphate dehydrogenase [NAD(+)], cytoplasmic (GPD1)
2. Myristoleoyl-CoA + Glycerol 3-phosphate => Coenzyme A + LPA(14:1(9Z)/0:0); enzyme: Dihydroxyacetone phosphate acyltransferase (GNPAT)
3. Transport: LPA(14:1(9Z)/0:0) [Mitochondrial Outer Membrane] => LPA(14:1(9Z)/0:0) [Endoplasmic Reticulum Membrane]
4. Meadoyl-CoA + LPA(14:1(9Z)/0:0) => Coenzyme A + PA(14:1(9Z)/20:3(5Z,8Z,11Z)); enzyme: 1-acyl-sn-glycerol-3-phosphate acyltransferase alpha (AGPAT1)
5. Water + PA(14:1(9Z)/20:3(5Z,8Z,11Z)) => DG(14:1(9Z)/20:3(5Z,8Z,11Z)/0:0) + Phosphate; enzyme: Lipin 1 (LPIN1)
6. DG(14:1(9Z)/20:3(5Z,8Z,11Z)/0:0) + Osbondoyl-CoA => Coenzyme A + TG(14:1(9Z)/20:3(5Z,8Z,11Z)/22:5(4Z,7Z,10Z,13Z,16Z)); enzyme: Diacylglycerol O-acyltransferase 1 (DGAT1)

Linked pathways
Glycolysis via Dihydroxyacetone phosphate

References
PMID 8944226